One subsystem of AGORA2 Yersinia enterocolitica NFO, a genome-scale metabolic model of Yersinia enterocolitica NFO, version 2.01: 10 reactions and 17 genes.

reaction | equation | compartment | EC | gene rule | PMID
4-amino-5-hydroxymethyl-2-methylpyrimidine synthetase | 5-amino-1-(5-phospho-D-ribosyl)imidazole + H2O -> 4-Amino-5-hydroxymethyl-2-methylpyrimidine + glycolaldehyde + 0.5 O2 + phosphate | cytosol | - | NFO_RS08980 | -
hydroxymethylpyrimidine kinase (ATP) | 4-Amino-5-hydroxymethyl-2-methylpyrimidine + ATP -> 4-Amino-2-methyl-5-phosphomethylpyrimidine + ADP + H+ | cytosol | 2.7.1.49 | NFO_RS19760 | -
phosphomethylpyrimidine kinase | 4-Amino-2-methyl-5-phosphomethylpyrimidine + ATP -> 2-Methyl-4-amino-5-hydroxymethylpyrimidine diphosphate + ADP | cytosol | 2.7.4.7 | NFO_RS19760 | -
thiamine-phosphate diphosphorylase | 2-Methyl-4-amino-5-hydroxymethylpyrimidine diphosphate + 4-Methyl-5-(2-phosphoethyl)-thiazole + H+ -> Diphosphate + Thiamin monophosphate | cytosol | 2.5.1.3 | NFO_RS08985 | -
thiamine-phosphate kinase | ATP + Thiamin monophosphate -> ADP + Thiamine diphosphate | cytosol | 2.7.4.16 | WP_019081316.1 or NFO_RS16385 | -
4-amino-2-methyl-5-phosphomethylpyrimidine synthetase | 5-amino-1-(5-phospho-D-ribosyl)imidazole + H2O + NAD+ -> 4-Amino-2-methyl-5-phosphomethylpyrimidine + 2 Formate + 3 H+ + NADH | cytosol | - | - | -
thiazole phosphate synthesis | ATP + L-cysteine + 1-deoxy-D-xylulose 5-phosphate + L-tyrosine -> 4-Hydroxy-benzyl alcohol + 4-Methyl-5-(2-phosphoethyl)-thiazole + L-alanine + AMP + CO2 + H2O + H+ + Diphosphate | cytosol | - | unknown gene and WP_026018100.1 and unknown gene and (WP_019080249.1 or NFO_RS08995) and NFO_RS08990 and NFO_RS09000 | -
thiamine kinase | ATP + Thiamin -> ADP + H+ + Thiamin monophosphate | cytosol | 2.7.1.89 | (NFO_RS05800 or WP_019079788.1) or WP_019081577.1 | -
thiaminase | H2O + Thiamin -> 4-Amino-5-hydroxymethyl-2-methylpyrimidine + 4-Methyl-5-(2-hydroxyethyl)-thiazole + H+ | cytosol | 3.5.99.2 | NFO_RS15400 or WP_005163359.1 | -
hydroxyethylthiazole kinase | 4-Methyl-5-(2-hydroxyethyl)-thiazole + ATP -> 4-Methyl-5-(2-phosphoethyl)-thiazole + ADP + H+ | cytosol | 2.7.1.50 | NFO_RS01210 or WP_019079060.1 | -

Subsystem: Thiamine metabolism